Novobiocin biosynthesis in Alkalilimnicola ehrlichei (strain MLHE-1)
Subsystem of Path2Models BMID000000140540, a genome-scale metabolic model of Alkalilimnicola ehrlichei (strain MLHE-1). It holds 2 reactions and 5 genes.
The model assigns no subsystems; reactions are grouped by the KEGG pathway of their KEGG reaction, so a group may be only a fragment of its pathway. Arrows are two-way because the pipeline did not curate directions.

1. L-tyrosine:2-oxoglutarate aminotransferase (MNXR32524_i), EC 2.6.1.1, 2.6.1.5, 2.6.1.57, 2.6.1.9
   2-oxoglutarate + L-tyrosine zwitterion <-> 3-(4-hydroxyphenyl)pyruvate + L-glutamate  (intracellular)
   Genes: Mlg_1087 or Mlg_0927 or Mlg_2214

2. Prephenate:NAD+ oxidoreductase(decarboxylating) (MNXR4402_i), EC 1.3.1.12, 1.3.1.43, 1.3.1.52
   prephenate + NAD(+) <-> NADH(2-) + CO(2) + 3-(4-hydroxyphenyl)pyruvate  (intracellular)
   Genes: Mlg_0928 or MetaCyc_GHAX_957_MONOMER